Biomass in an organism or community that the file does not name (part 2 of 2)
Subsystem of miCZ_H (jdtibochab/sensitivityAnalysis), a genome-scale metabolic model of an organism or community that the file does not name. It holds 3 reactions.

3. Biomass (heterotrophic)
   7.97456e-08 alpha-Carotene [chloroplast] + 0.12616 L-Alanine [cytoplasm] + 1.59491e-08 Antheraxanthin [thylakoid] + 0.0477002 L-Arabinose [cytoplasm] + 0.00083908 L-Arginine [cytoplasm] + 0.0924716 L-Asparagine [cytoplasm] + 0.0924716 L-Aspartate [cytoplasm] + 0.001185 2'-O-all-cis-5,9,12,15-octadecatetraenoyl-sulfoquinovosyldiacylglycerol (2'-18:4(5,9,12,15)/18:1(11Z)/16:0) [cytoplasm] + 0.00974149 2'-O-all-cis-5,9,12,15-octadecatetraenoyl-sulfoquinovosyldiacylglycerol (2'-18:4(5,9,12,15)/18:1(9Z)/16:0) [cytoplasm] + 0.00974149 2'-O-all-cis-5,9,12,15-octadecatetraenoyl-sulfoquinovosyldiacylglycerol (2'-18:4(5,9,12,15)/18:2(9Z,12Z)/16:0) [cytoplasm] + 0.00974149 2'-O-all-cis-5,9,12,15-octadecatetraenoyl-sulfoquinovosyldiacylglycerol (2'-18:4(5,9,12,15)/18:3(9Z,12Z,15Z)/16:0) [cytoplasm] + 0.00974149 2'-O-all-cis-5,9,12-octadecatrienoyl-sulfoquinovosyldiacylglycerol (2'-18:3(5,9,12)/18:1(11Z)/16:0) [cytoplasm] + 0.00763651 2'-O-all-cis-5,9,12-octadecatrienoyl-sulfoquinovosyldiacylglycerol (2'-18:3(5,9,12)/18:1(9Z)/16:0) [cytoplasm] + 0.00672365 2'-O-all-cis-5,9,12-octadecatrienoyl-sulfoquinovosyldiacylglycerol (2'-18:3(5,9,12)/18:2(9Z,12Z)/16:0) [cytoplasm] + 0.00642154 2'-O-all-cis-5,9,12-octadecatrienoyl-sulfoquinovosyldiacylglycerol (2'-18:3(5,9,12)/18:3(9Z,12Z,15Z)/16:0) [cytoplasm] + 38.78 ATP [cytoplasm] + 2.23288e-07 beta-Carotene [thylakoid] + 0.0201673 Chlorophyll a [thylakoid] + 0.00882501 Chlorophyll b [thylakoid] + 0.104206 CTP [cytoplasm] + 0.005 L-Cysteine [cytoplasm] + 0.00217969 dATP [cytoplasm] + 0.00387501 dCTP [cytoplasm] + 0.00532454 Digalactosyldiacylglycerol (1-(9Z)-octadecenoyl,2-hexadecanoyl, 18:1(9Z)/16:0) [chloroplast] + 0.00331352 Digalactosyldiacylglycerol (1-(9Z)-octadecenoyl,2-(7Z)-hexadecenoyl, 18:1(9Z)/16:1(7Z)) [chloroplast] + 0.00331352 Digalactosyldiacylglycerol (1-(9Z)-octadecenoyl,2-(9Z)-hexadecenoyl, 18:1(9Z)/16:1(9Z)) [chloroplast] + 0.00542181 Digalactosyldiacylglycerol (1-(9Z)-octadecenoyl,2-(7Z,10Z)-hexadecadienoyl, 18:1(9Z)/16:2(7Z,10Z)) [chloroplast] + 0.00302144 Digalactosyldiacylglycerol (1-(9Z)-octadecenoyl,2-(4Z,7Z,10Z)-hexadecatrienoyl, 18:1(9Z)/16:3(4Z,7Z,10Z)) [chloroplast] + 0.00302144 Digalactosyldiacylglycerol (1-(9Z)-octadecenoyl,2-(7Z,10Z,13Z)-hexadecatrienoyl, 18:1(9Z)/16:3(7Z,10Z,13Z)) [chloroplast] + 0.00508633 Digalactosyldiacylglycerol (1-(9Z,12Z)-octadecadienoyl,2-hexadecanoyl, 18:2(9Z,12Z)/16:0) [chloroplast] + 0.00307531 Digalactosyldiacylglycerol (1-(9Z,12Z)-octadecadienoyl,2-(7Z)-hexadecenoyl, 18:2(9Z,12Z)/16:1(7Z)) [chloroplast] + 0.00307531 Digalactosyldiacylglycerol (1-(9Z,12Z)-octadecadienoyl,2-(9Z)-hexadecenoyl, 18:2(9Z,12Z)/16:1(9Z)) [chloroplast] + 0.0051836 Digalactosyldiacylglycerol (1-(9Z,12Z)-octadecadienoyl,2-(7Z,10Z)-hexadecadienoyl, 18:2(9Z,12Z)/16:2(7Z,10Z)) [chloroplast] + 0.00278323 Digalactosyldiacylglycerol (1-(9Z,12Z)-octadecadienoyl,2-(4Z,7Z,10Z)-hexadecatrienoyl, 18:2(9Z,12Z)/16:3(4Z,7Z,10Z)) [chloroplast] + 0.00278323 Digalactosyldiacylglycerol (1-(9Z,12Z)-octadecadienoyl,2-(7Z,10Z,13Z)-hexadecatrienoyl, 18:2(9Z,12Z)/16:3(7Z,10Z,13Z)) [chloroplast] + 0.00379423 Digalactosyldiacylglycerol (1-(9Z,12Z,15Z)-octadecatrienoyl,2-hexadecanoyl, 18:3(9Z,12Z,15Z)/16:0) [chloroplast] + 0.00698672 Digalactosyldiacylglycerol (1-(9Z,12Z,15Z)-octadecatrienoyl,2-(7Z,10Z)-hexadecadienoyl, 18:3(9Z,12Z,15Z)/16:2(7Z,10Z)) [chloroplast] + 0.00458635 Digalactosyldiacylglycerol (1-(9Z,12Z,15Z)-octadecatrienoyl,2-(4Z,7Z,10Z)-hexadecatrienoyl, 18:3(9Z,12Z,15Z)/16:3(4Z,7Z,10Z)) [chloroplast] + 0.00458635 Digalactosyldiacylglycerol (1-(9Z,12Z,15Z)-octadecatrienoyl,2-(7Z,10Z,13Z)-hexadecatrienoyl, 18:3(9Z,12Z,15Z)/16:3(7Z,10Z,13Z)) [chloroplast] + 0.00387501 dGTP [cytoplasm] + 0.000201233 diacylglyceryl-N,N,N-trimethylhomoserine (18:1(9Z)/18:2(9Z,12Z)) [cytoplasm] + 0.000403535 diacylglyceryl-N,N,N-trimethylhomoserine (18:1(9Z)/18:3(5Z,9Z,12Z)) [cytoplasm] + 0.000269737 diacylglyceryl-N,N,N-trimethylhomoserine (18:1(9Z)/18:4(5Z,9Z,12Z,15Z)) [cytoplasm] + 7.45306e-05 diacylglyceryl-N,N,N-trimethylhomoserine (18:2(9Z,12Z)/18:1(11Z)) [cytoplasm] + 7.45306e-05 diacylglyceryl-N,N,N-trimethylhomoserine (18:2(9Z,12Z)/18:1(9Z)) [cytoplasm] + 0.00040353 diacylglyceryl-N,N,N-trimethylhomoserine (18:2(9Z,12Z)/18:2(9Z,12Z)) [cytoplasm] + 0.00161842 diacylglyceryl-N,N,N-trimethylhomoserine (18:2(9Z,12Z)/18:3(5Z,9Z,12Z)) [cytoplasm] + 7.5126e-05 diacylglyceryl-N,N,N-trimethylhomoserine (18:2(9Z,12Z)/18:4(5Z,9Z,12Z,15Z)) [cytoplasm] + 0.000336279 diacylglyceryl-N,N,N-trimethylhomoserine (18:3(9Z,12Z,15Z)/18:1(11Z)) [cytoplasm] + 0.000336279 diacylglyceryl-N,N,N-trimethylhomoserine (18:3(9Z,12Z,15Z)/18:1(9Z)) [cytoplasm] + 0.00108183 diacylglyceryl-N,N,N-trimethylhomoserine (18:3(9Z,12Z,15Z)/18:3(5Z,9Z,12Z)) [cytoplasm] + 0.000406767 diacylglyceryl-N,N,N-trimethylhomoserine (18:3(9Z,12Z,15Z)/18:4(5Z,9Z,12Z,15Z)) [cytoplasm] + 0.00217969 dTTP [cytoplasm] + 0.14828 D-Galactose [cytoplasm] + 1.60153 alpha-D-glucose [cytoplasm] + 0.05 L-Glutamine [cytoplasm] + 0.118138 L-Glutamate [cytoplasm] + 0.109042 Glycine [cytoplasm] + 0.104206 GTP [cytoplasm] + 29.89 H2O [cytoplasm] + 0.0186723 L-Histidine [cytoplasm] + 0.0404427 L-Isoleucine [cytoplasm] + 0.0992054 L-Leucine [cytoplasm] + 1.03669e-07 Loroxanthin [thylakoid] + 1.99364e-07 Lutein [thylakoid] + 0.0588631 L-Lysine [cytoplasm] + 0.0313223 D-Mannose [cytoplasm] + 0.0243441 L-Methionine [cytoplasm] + 0.00282844 Monogalactosyldiacylglycerol (1-(9Z)-octadecenoyl,2-hexadecanoyl, 18:1(9Z)/16:0) [chloroplast] + 0.00227148 Monogalactosyldiacylglycerol (1-(9Z)-octadecenoyl,2-(7Z)-hexadecenoyl, 18:1(9Z)/16:1(7Z)) [chloroplast] + 0.00227148 Monogalactosyldiacylglycerol (1-(9Z)-octadecenoyl,2-(9Z)-hexadecenoyl, 18:1(9Z)/16:1(9Z)) [chloroplast] + 0.00406787 Monogalactosyldiacylglycerol (1-(9Z)-octadecenoyl,2-(7Z,10Z)-hexadecadienoyl, 18:1(9Z)/16:2(7Z,10Z)) [chloroplast] + 0.00406787 Monogalactosyldiacylglycerol (1-(9Z)-octadecenoyl,2-(7Z,10Z,13Z)-hexadecatrienoyl, 18:1(9Z)/16:3(7Z,10Z,13Z)) [chloroplast] + 0.00434221 Monogalactosyldiacylglycerol (1-(9Z,12Z)-octadecadienoyl,2-hexadecanoyl, 18:2(9Z,12Z)/16:0) [chloroplast] + 0.00378525 Monogalactosyldiacylglycerol (1-(9Z,12Z)-octadecadienoyl,2-(7Z)-hexadecenoyl, 18:2(9Z,12Z)/16:1(7Z)) [chloroplast] + 0.00378525 Monogalactosyldiacylglycerol (1-(9Z,12Z)-octadecadienoyl,2-(9Z)-hexadecenoyl, 18:2(9Z,12Z)/16:1(9Z)) [chloroplast] + 0.0130651 Monogalactosyldiacylglycerol (1-(9Z,12Z)-octadecadienoyl,2-(7Z,10Z)-hexadecadienoyl, 18:2(9Z,12Z)/16:2(7Z,10Z)) [chloroplast] + 0.00558164 Monogalactosyldiacylglycerol (1-(9Z,12Z)-octadecadienoyl,2-(4Z,7Z,10Z)-hexadecatrienoyl, 18:2(9Z,12Z)/16:3(4Z,7Z,10Z)) [chloroplast] + 0.00558164 Monogalactosyldiacylglycerol (1-(9Z,12Z)-octadecadienoyl,2-(7Z,10Z,13Z)-hexadecatrienoyl, 18:2(9Z,12Z)/16:3(7Z,10Z,13Z)) [chloroplast] + 0.00324254 Monogalactosyldiacylglycerol (1-(9Z,12Z)-octadecadienoyl,2-(4Z,7Z,10Z,13Z)-hexadecatetraenoyl, 18:2(9Z,12Z)/16:4(4Z,7Z,10Z,13Z)) [chloroplast] + 0.00412961 Monogalactosyldiacylglycerol (1-(9Z,12Z,15Z)-octadecatrienoyl,2-hexadecanoyl, 18:3(9Z,12Z,15Z)/16:0) [chloroplast] + 0.0128525 Monogalactosyldiacylglycerol (1-(9Z,12Z,15Z)-octadecatrienoyl,2-(7Z,10Z)-hexadecadienoyl, 18:3(9Z,12Z,15Z)/16:2(7Z,10Z)) [chloroplast] + 0.00536904 Monogalactosyldiacylglycerol (1-(9Z,12Z,15Z)-octadecatrienoyl,2-(4Z,7Z,10Z)-hexadecatrienoyl, 18:3(9Z,12Z,15Z)/16:3(4Z,7Z,10Z)) [chloroplast] + 0.00536904 Monogalactosyldiacylglycerol (1-(9Z,12Z,15Z)-octadecatrienoyl,2-(7Z,10Z,13Z)-hexadecatrienoyl, 18:3(9Z,12Z,15Z)/16:3(7Z,10Z,13Z)) [chloroplast] + 0.0284491 Monogalactosyldiacylglycerol (1-(9Z,12Z,15Z)-octadecatrienoyl,2-(4Z,7Z,10Z,13Z)-hexadecatetraenoyl, 18:3(9Z,12Z,15Z)/16:4(4Z,7Z,10Z,13Z)) [chloroplast] + 8.77202e-08 Neoxanthin [thylakoid] + 0.00191944 1-Phosphatidyl-D-myo-inositol (1-(11Z)-octadecenoyl,2-hexadecanoyl, 18:1(11Z)/16:0) [cytoplasm] + 0.000258387 1-Phosphatidyl-D-myo-inositol (1-(9Z)-octadecenoyl,2-hexadecanoyl, 18:1(9Z)/16:0) [cytoplasm] + 0.0083457 phosphatidylethanolamine (18:0/18:3(5Z,9Z,12Z)) [cytoplasm] + 0.000653357 phosphatidylethanolamine (18:0/18:4(5Z,9Z,12Z,15Z)) [cytoplasm] + 0.00761648 phosphatidylethanolamine (18:1(11Z)/18:3(5Z,9Z,12Z)) [cytoplasm] + 0.000127175 phosphatidylethanolamine (18:1(11Z)/18:4(5Z,9Z,12Z,15Z)) [cytoplasm] + 0.00761648 phosphatidylethanolamine (18:1(9Z)/18:3(5Z,9Z,12Z)) [cytoplasm] + 3.85379e-06 phosphatidylethanolamine (18:1(9Z)/18:4(5Z,9Z,12Z,15Z)) [cytoplasm] + 0.0244184 phosphatidylethanolamine (18:2(9Z,12Z)/18:3(5Z,9Z,12Z)) [cytoplasm] + 0.0130769 Phosphatidylglycerol (1-(11Z)-octadecenoyl,2-hexadecanoyl, 18:1(11Z)/16:0) [chloroplast] + 0.00475924 Phosphatidylglycerol (1-(11Z)-octadecenoyl,2-(3E)-hexadecenoyl, 18:1(11Z)/16:1(3E)) [chloroplast] + 0.0130769 Phosphatidylglycerol (1-(9Z)-octadecenoyl,2-hexadecanoyl, 18:1(9Z)/16:0) [chloroplast] + 0.00475924 Phosphatidylglycerol (1-(9Z)-octadecenoyl,2-(3E)-hexadecenoyl, 18:1(9Z)/16:1(3E)) [chloroplast] + 0.0139328 Phosphatidylglycerol (1-(9Z,12Z)-octadecadienoyl,2-hexadecanoyl, 18:2(9Z,12Z)/16:0) [chloroplast] + 0.00561513 Phosphatidylglycerol (1-(9Z,12Z)-octadecadienoyl,2-(3E)-hexadecenoyl, 18:2(9Z,12Z)/16:1(3E)) [chloroplast] + 0.0122949 Phosphatidylglycerol (1-(9Z,12Z,15Z)-octadecatrienoyl,2-hexadecanoyl, 18:3(9Z,12Z,15Z)/16:0) [chloroplast] + 0.00397714 Phosphatidylglycerol (1-(9Z,12Z,15Z)-octadecatrienoyl,2-(3E)-hexadecenoyl, 18:3(9Z,12Z,15Z)/16:1(3E)) [chloroplast] + 0.043152 L-Phenylalanine [cytoplasm] + 0.0596801 L-Proline [cytoplasm] + 0.0673062 L-Serine [cytoplasm] + 0.00244536 Sulfoquinovosyldiacylglycerol (dihexadecanoyl, n-C16:0) [chloroplast] + 0.00583794 Sulfoquinovosyldiacylglycerol (1-(11Z)-octadecenoyl,2-hexadecanoyl, 18:1(11Z)/16:0) [chloroplast] + 0.00583794 Sulfoquinovosyldiacylglycerol (1-(9Z)-octadecenoyl,2-hexadecanoyl, 18:1(9Z)/16:0) [chloroplast] + 0.00492508 Sulfoquinovosyldiacylglycerol (1-(9Z,12Z)-octadecadienoyl,2-hexadecanoyl, 18:2(9Z,12Z)/16:0) [chloroplast] + 0.00462297 Sulfoquinovosyldiacylglycerol (1-(9Z,12Z,15Z)-octadecatrienoyl,2-hexadecanoyl, 18:3(9Z,12Z,15Z)/16:0) [chloroplast] + 0.103297 starch n=300 repeat units (80 repeat units amylose, 220 repeat units amylopectin, corresponds to maize starch) [chloroplast] + 0.00214061 Triacylglycerol (16:0/18:1(11Z)/16:0) [cytoplasm] + 0.0015328 Triacylglycerol (16:0/18:1(11Z)/18:0) [cytoplasm] + 0.00245778 Triacylglycerol (16:0/18:1(11Z)/18:1(11Z)) [cytoplasm] + 0.00245778 Triacylglycerol (16:0/18:1(11Z)/18:1(9Z)) [cytoplasm] + 0.00520187 Triacylglycerol (16:0/18:1(11Z)/18:3(5Z,9Z,12Z)) [cytoplasm] + 0.0012975 Triacylglycerol (16:0/18:1(11Z)/18:4(5Z,9Z,12Z,15Z)) [cytoplasm] + 0.00214061 Triacylglycerol (16:0/18:1(9Z)/16:0) [cytoplasm] + 0.0015328 Triacylglycerol (16:0/18:1(9Z)/18:0) [cytoplasm] + 0.00245778 Triacylglycerol (16:0/18:1(9Z)/18:1(11Z)) [cytoplasm] + 0.00245778 Triacylglycerol (16:0/18:1(9Z)/18:1(9Z)) [cytoplasm] + 0.00520187 Triacylglycerol (16:0/18:1(9Z)/18:3(5Z,9Z,12Z)) [cytoplasm] + 0.0012975 Triacylglycerol (16:0/18:1(9Z)/18:4(5Z,9Z,12Z,15Z)) [cytoplasm] + 0.0015328 Triacylglycerol (18:0/18:1(9Z)/16:0) [cytoplasm] + 0.000924984 Triacylglycerol (18:0/18:1(9Z)/18:0) [cytoplasm] + 0.00184997 Triacylglycerol (18:0/18:1(9Z)/18:1(11Z)) [cytoplasm] + 0.00184997 Triacylglycerol (18:0/18:1(9Z)/18:1(9Z)) [cytoplasm] + 0.00459406 Triacylglycerol (18:0/18:1(9Z)/18:3(5Z,9Z,12Z)) [cytoplasm] + 0.00125621 Triacylglycerol (18:0/18:1(9Z)/18:4(5Z,9Z,12Z,15Z)) [cytoplasm] + 0.00245778 Triacylglycerol (18:1(11Z)/18:1(11Z)/16:0) [cytoplasm] + 0.00184997 Triacylglycerol (18:1(11Z)/18:1(11Z)/18:0) [cytoplasm] + 0.00277495 Triacylglycerol (18:1(11Z)/18:1(11Z)/18:1(11Z)) [cytoplasm] + 0.00277495 Triacylglycerol (18:1(11Z)/18:1(11Z)/18:1(9Z)) [cytoplasm] + 0.00551905 Triacylglycerol (18:1(11Z)/18:1(11Z)/18:3(5Z,9Z,12Z)) [cytoplasm] + 0.0012591 Triacylglycerol (18:1(11Z)/18:1(11Z)/18:4(5Z,9Z,12Z,15Z)) [cytoplasm] + 0.00245778 Triacylglycerol (18:1(11Z)/18:1(9Z)/16:0) [cytoplasm] + 0.00184997 Triacylglycerol (18:1(11Z)/18:1(9Z)/18:0) [cytoplasm] + 0.00277495 Triacylglycerol (18:1(11Z)/18:1(9Z)/18:1(11Z)) [cytoplasm] + 0.00277495 Triacylglycerol (18:1(11Z)/18:1(9Z)/18:1(9Z)) [cytoplasm] + 0.00551905 Triacylglycerol (18:1(11Z)/18:1(9Z)/18:3(5Z,9Z,12Z)) [cytoplasm] + 0.0012591 Triacylglycerol (18:1(11Z)/18:1(9Z)/18:4(5Z,9Z,12Z,15Z)) [cytoplasm] + 0.00245778 Triacylglycerol (18:1(9Z)/18:1(11Z)/16:0) [cytoplasm] + 0.00184997 Triacylglycerol (18:1(9Z)/18:1(11Z)/18:0) [cytoplasm] + 0.00277495 Triacylglycerol (18:1(9Z)/18:1(11Z)/18:1(11Z)) [cytoplasm] + 0.00277495 Triacylglycerol (18:1(9Z)/18:1(11Z)/18:1(9Z)) [cytoplasm] + 0.00551905 Triacylglycerol (18:1(9Z)/18:1(11Z)/18:3(5Z,9Z,12Z)) [cytoplasm] + 0.0012591 Triacylglycerol (18:1(9Z)/18:1(11Z)/18:4(5Z,9Z,12Z,15Z)) [cytoplasm] + 0.00245778 Triacylglycerol (18:1(9Z)/18:1(9Z)/16:0) [cytoplasm] + 0.00184997 Triacylglycerol (18:1(9Z)/18:1(9Z)/18:0) [cytoplasm] + 0.00277495 Triacylglycerol (18:1(9Z)/18:1(9Z)/18:1(11Z)) [cytoplasm] + 0.00277495 Triacylglycerol (18:1(9Z)/18:1(9Z)/18:1(9Z)) [cytoplasm] + 0.00551905 Triacylglycerol (18:1(9Z)/18:1(9Z)/18:3(5Z,9Z,12Z)) [cytoplasm] + 0.0012591 Triacylglycerol (18:1(9Z)/18:1(9Z)/18:4(5Z,9Z,12Z,15Z)) [cytoplasm] + 0.0566787 L-Threonine [cytoplasm] + 0.002 L-Tryptophan [cytoplasm] + 0.00134 tetradecanoate (n-C14:0) [chloroplast] + 0.0327408 L-Tyrosine [cytoplasm] + 0.0586156 UTP [cytoplasm] + 0.0724739 L-Valine [cytoplasm] + 5.58219e-08 Violaxanthin [thylakoid] + 0.00134 omega hydroxy tetradecanoate (n-C14:0) [chloroplast] + 4.78474e-08 Zeaxanthin [thylakoid] + 0.0105224 Phosphatidylcholine (18:2(9Z,12Z)/18:3(5Z,9Z,12Z)) [cytoplasm] + 0.00667934 Phosphatidylcholine (18:1(9Z)/18:2(9Z,12Z)) [cytoplasm] + 0.00296133 Phosphatidylcholine (18:1(9Z)/18:1(9Z)) [cytoplasm] + 0.0033547 Phosphatidylcholine (18:0/18:1(9Z)) [cytoplasm] + 0.00707271 Phosphatidylcholine (18:0/18:2(9Z,12Z)) [cytoplasm] + 0.0071978 Phosphatidylcholine (18:0/18:3(5Z,9Z,12Z)) [cytoplasm] + 0.00296133 Phosphatidylcholine (18:1(11Z)/18:1(9Z)) [cytoplasm] + 0.00667934 Phosphatidylcholine (18:1(11Z)/18:2(9Z,12Z)) [cytoplasm] + 0.00680443 Phosphatidylcholine (18:1(11Z)/18:3(5Z,9Z,12Z)) [cytoplasm] + 1.0379e-06 Rhodopsin [chloroplast] → 38.78 ADP [cytoplasm] + 38.78 H+ [cytoplasm] + 38.78 Phosphate [cytoplasm]